AGORA2 Oscillibacter sp KLE 1745: Pyrimidine catabolism
Organism: Oscillibacter sp KLE 1745
11 reactions and 8 genes.
Reactions are grouped by the subsystem they have in other AGORA2 strains.

- dCMP + H2O + H+ <=> dUMP + Ammonium in the cytoplasm. DCMP Deaminase (EC 3.5.4.12), encoded by HMPREF1546_RS10640.
- dUMP + H2O => Deoxyuridine + phosphate in the cytoplasm. 5-Nucleotidase (dUMP) (EC 3.1.3.5, 3.1.3.89), encoded by HMPREF1546_RS13050.
- dUTP + H2O => dUMP + H+ + Diphosphate in the cytoplasm. DUTP Diphosphatase (EC 3.6.1.-, 3.6.1.23, 3.6.1.9), encoded by HMPREF1546_RS12525.
- dCMP + H2O => Deoxycytidine + phosphate in the cytoplasm. 5-Nucleotidase (dCMP) (EC 3.1.3.5, 3.1.3.89), encoded by HMPREF1546_RS13050.
- Deoxycytidine + H2O + H+ => Deoxyuridine + Ammonium in the cytoplasm. Deoxycytidine Deaminase (EC 3.5.4.5), encoded by HMPREF1546_RS06145.
- CMP + H2O => Cytidine + phosphate in the cytoplasm. 5-Nucleotidase (CMP) (EC 3.1.3.5, 3.1.3.91), encoded by HMPREF1546_RS13050.
- Cytidine + H2O + H+ => Ammonium + Uridine in the cytoplasm. Cytidine Deaminase (EC 3.5.4.5), encoded by HMPREF1546_RS06145.
- phosphate + Uridine <=> alpha-D-Ribose 1-phosphate + uracil in the cytoplasm. Pyrimidine-Nucleoside Phosphorylase (Uracil) (EC 2.4.2.2, 2.4.2.3), encoded by HMPREF1546_RS10290 or HMPREF1546_RS11660.
- dTMP + H2O => phosphate + Thymidine in the cytoplasm. 5-Nucleotidase (dTMP) (EC 3.1.3.35, 3.1.3.5, 3.1.3.89), encoded by HMPREF1546_RS13050.
- H2O + P1,P4-Bis(5-uridyl) tetraphosphate; UppppU <=> 2 H+ + UMP + UTP in the cytoplasm. P1,P4-Bis(5-nucleosyl)-tetraphosphate nucleotidohydrolase (EC 3.6.1.17), encoded by HMPREF1546_RS13295 or HMPREF1546_RS18455.
- H2O + UMP => phosphate + Uridine in the cytoplasm. 5-Nucleotidase (UMP) (EC 3.1.3.5), encoded by HMPREF1546_RS13050.